# Biosynthesis of amino acids - Salipiger bruguierae H15
KEGG pathway sbru01230
Organism: Salipiger bruguierae H15
Projected from a reference pathway through KEGG orthologs, so not all of it need apply to this organism.
Only part of this genome's gene assignments is listed here.
Class: Pathway map

## Ornithine biosynthesis, glutamate => ornithine (module M00028, partly present)
(1) L-Glutamate => N-Acetyl-L-glutamate. Reaction R00259.
(2) N-Acetyl-L-glutamate => N-Acetyl-L-glutamate 5-phosphate. ATP + N-Acetyl-L-glutamate <=> ADP + N-Acetyl-L-glutamate 5-phosphate (R02649, EC 2.7.2.8). Catalysed by acetylglutamate kinase: argB (PVT71_04065).
(3) N-Acetyl-L-glutamate 5-phosphate => N-Acetyl-L-glutamate 5-semialdehyde. N-Acetyl-L-glutamate 5-semialdehyde + Orthophosphate + NADP+ <=> N-Acetyl-L-glutamate 5-phosphate + NADPH + H+ (R03443, EC 1.2.1.38). Catalysed by N-acetyl-gamma-glutamyl-phosphate reductase: argC (PVT71_12425).
(4) N-Acetyl-L-glutamate 5-semialdehyde => N-Acetylornithine. Reaction R02283.
(5) N-Acetylornithine => L-Ornithine. N-Acetylornithine + H2O <=> Acetate + L-Ornithine (R00669, EC 3.5.1.16). Catalysed by acetylornithine deacetylase: argE (PVT71_03280).

## Further reactions
- Pyruvate => (S)-2-Acetolactate. (S)-2-Acetolactate + CO2 <=> 2 Pyruvate (R00226, EC 2.2.1.6). Catalysed by acetolactate synthase I/III small subunit: ilvN (PVT71_12245).
- 2-Oxobutanoate => (S)-2-Aceto-2-hydroxybutanoate. Pyruvate + 2-Oxobutanoate <=> (S)-2-Aceto-2-hydroxybutanoate + CO2 (R08648, EC 2.2.1.6). Catalysed by acetolactate synthase I/III small subunit: ilvN.
- (2S,4S)-4-Hydroxy-2,3,4,5-tetrahydrodipicolinate => 2,3,4,5-Tetrahydrodipicolinate. 2,3,4,5-Tetrahydrodipicolinate + NAD+ + H2O <=> (2S,4S)-4-Hydroxy-2,3,4,5-tetrahydrodipicolinate + NADH + H+ (R04198, EC 1.17.1.8). Catalysed by 4-hydroxy-tetrahydrodipicolinate reductase: dapB (PVT71_18985).
- (2S,4S)-4-Hydroxy-2,3,4,5-tetrahydrodipicolinate => 2,3,4,5-Tetrahydrodipicolinate. 2,3,4,5-Tetrahydrodipicolinate + NADP+ + H2O <=> (2S,4S)-4-Hydroxy-2,3,4,5-tetrahydrodipicolinate + NADPH + H+ (R04199, EC 1.17.1.8). Catalysed by 4-hydroxy-tetrahydrodipicolinate reductase: dapB.
- LL-2,6-Diaminoheptanedioate <=> meso-2,6-Diaminoheptanedioate (R02735, EC 5.1.1.7). Catalysed by diaminopimelate epimerase: dapF (PVT71_07950).
- 2,3,4,5-Tetrahydrodipicolinate => N-Succinyl-2-L-amino-6-oxoheptanedioate. Succinyl-CoA + 2,3,4,5-Tetrahydrodipicolinate + H2O <=> CoA + N-Succinyl-2-L-amino-6-oxoheptanedioate (R04365, EC 2.3.1.117). Catalysed by 2,3,4,5-tetrahydropyridine-2,6-dicarboxylate N-succinyltransferase: dapD (PVT71_06720).
- N-Acetyl-L-citrulline => L-Citrulline. N-Acetyl-L-citrulline + H2O <=> Acetate + L-Citrulline (R09107, EC 3.5.1.16). Catalysed by acetylornithine deacetylase: argE.
- 2-Dehydro-3-deoxy-D-arabino-heptonate 7-phosphate => 3-Dehydroquinate. 2-Dehydro-3-deoxy-D-arabino-heptonate 7-phosphate <=> 3-Dehydroquinate + Orthophosphate (R03083, EC 4.2.3.4). Catalysed by 3-dehydroquinate synthase: aroB (PVT71_00090).
- Phosphoenolpyruvate => Pyruvate. ATP + Pyruvate <=> ADP + Phosphoenolpyruvate (R00200, EC 2.7.1.40). Catalysed by pyruvate kinase: pyk (PVT71_04455).
- L-Methionine => S-Adenosyl-L-methionine. Orthophosphate + Diphosphate + S-Adenosyl-L-methionine <=> ATP + L-Methionine + H2O (R00177, EC 2.5.1.6). Catalysed by S-adenosylmethionine synthetase: metK (PVT71_03370).
- L-Glutamine => L-Glutamate. 2 L-Glutamate + NADP+ <=> L-Glutamine + 2-Oxoglutarate + NADPH + H+ (R00114, EC 1.4.1.13). Catalysed by glutamate synthase (NADPH) large chain: gltB (PVT71_17950).

## Modules complete in this genome
- Isoleucine biosynthesis, threonine => 2-oxobutanoate => isoleucine (M00570)
